One subsystem of KBase model GCF_000155735.2, a genome-scale metabolic model of Octadecabacter arcticus 238: 7 reactions and 9 genes.
The model file names no subsystems; reactions are grouped by the subsystem or pathway that their identifiers have in BiGG, VMH, KEGG or MetaCyc, so a group may be only a fragment of its pathway.

1. (S)-lactaldehyde:NAD+ oxidoreductase, EC 1.2.1.-, 1.2.1.21, 1.2.1.22
   H2O + NAD + L-Lactaldehyde <=> NADH + 2 H+ + L-Lactate  (cytosol)
   Genes: OA238_RS08860

2. (S)-Lactate:ferricytochrome-c 2-oxidoreductase, EC 1.1.2.3
   2 Cytochrome c3+ + L-Lactate <=> Pyruvate + 2 H+ + 2 Cytochrome c2+  (cytosol)
   Genes: OA238_RS26785 and OA238_RS16575

3. ATP:pyruvate,phosphate phosphotransferase, EC 2.7.9.1
   ATP + Phosphate + Pyruvate <=> PPi + AMP + Phosphoenolpyruvate + 2 H+  (cytosol)
   Genes: OA238_RS14890

4. (R)-S-Lactoylglutathione hydrolase, EC 3.1.2.6
   H2O + (R)-S-Lactoylglutathione => GSH + H+ + D-Lactate  (cytosol)
   Genes: OA238_RS02830

5. (R)-S-Lactoylglutathione methylglyoxal-lyase (isomerizing), EC 4.4.1.5
   (R)-S-Lactoylglutathione <=> GSH + 2-Oxopropanal  (cytosol)
   Genes: OA238_RS03640

6. acetyl-CoA:glyoxylate C-acetyltransferase (thioester-hydrolysing, carboxymethyl-forming), EC 2.3.3.9, 4.1.3.2
   H2O + Acetyl-CoA + Glyoxalate => CoA + H+ + L-Malate  (cytosol)
   Genes: OA238_RS14045

7. (S)-Malate:NADP+ oxidoreductase(oxaloacetate-decarboxylating), EC 1.1.1.40
   NADP + L-Malate => NADPH + CO2 + Pyruvate  (cytosol)
   Genes: OA238_RS18255 and OA238_RS24430

Subsystem: Pyruvate metabolism